bin56_SPAdes_re-assembly_contigs.fa_assembly.RAST.mdl (vicru93/Community-scale-metabolic-modelling-in-AD): Reactions with no subsystem
Organism: an organism or community that the file does not name
45 reactions and 32 genes.

- CTP + 1,2-diisohexadecanoyl-sn-glycerol 3-phosphate -> PPi + H+ + CDP-1,2-diisohexadecanoylglycerol in the cytosol. isohexadecanoyl-phosphatidate cytidylyltransferase (EC 2.7.7.41), encoded by bin56_SPAdes_re-assembly_contigs.fa_assembly.RAST.CDS.438_mRNA and bin56_SPAdes_re-assembly_contigs.fa_assembly.RAST.CDS.438.
- CTP + 1,2-diisotetradecanoyl-sn-glycerol 3-phosphate -> PPi + H+ + CDP-1,2-diisotetradecanoylglycerol in the cytosol. isotetradecanoyl-phosphatidate cytidylyltransferase (EC 2.7.7.41), encoded by bin56_SPAdes_re-assembly_contigs.fa_assembly.RAST.CDS.438_mRNA and bin56_SPAdes_re-assembly_contigs.fa_assembly.RAST.CDS.438.
- CTP + 1,2-dianteisopentadecanoyl-sn-glycerol 3-phosphate -> PPi + H+ + CDP-1,2-dianteisopentadecanoylglycerol in the cytosol. anteisopentadecanoyl-phosphatidate cytidylyltransferase (EC 2.7.7.41), encoded by bin56_SPAdes_re-assembly_contigs.fa_assembly.RAST.CDS.438_mRNA and bin56_SPAdes_re-assembly_contigs.fa_assembly.RAST.CDS.438.
- CTP + 1,2-dianteisoheptadecanoyl-sn-glycerol 3-phosphate -> PPi + H+ + CDP-1,2-dianteisoheptadecanoylglycerol in the cytosol. anteisoheptadecanoyl-phosphatidate cytidylyltransferase (EC 2.7.7.41), encoded by bin56_SPAdes_re-assembly_contigs.fa_assembly.RAST.CDS.438_mRNA and bin56_SPAdes_re-assembly_contigs.fa_assembly.RAST.CDS.438.
- hexadecanoyl-acp + Malonyl-acyl-carrierprotein- -> CO2 + ACP + 3-Oxooctodecanoyl-ACP in the cytosol. 3-Oxooctodecanoyl-ACP:malonyl-[acyl-carrier-protein] C-acyltransferase (decarboxylating) (EC 2.3.1.0), encoded by bin56_SPAdes_re-assembly_contigs.fa_assembly.RAST.CDS.464_mRNA and bin56_SPAdes_re-assembly_contigs.fa_assembly.RAST.CDS.464.
- 0.0185166 DNA + 0.520917 Protein + 0.0580167 mRNA + 0.00665309 CoA + 0.00665309 ACP + 0.00665309 NAD + 0.00665309 NADP + 0.00665309 K+ + 0.00665309 Mg + 0.00665309 fe3 + 0.00665309 Ca2+ + 0.00665309 Cl- + 0.00665309 Co2+ + 0.00665309 Cu2+ + 0.00665309 FAD + 0.00665309 Fe2+ + 0.00665309 Mn2+ + 0.00665309 Sulfate + 0.00665309 Zn2+ + 0.00665309 Pyridoxal phosphate + 0.00665309 Riboflavin + 0.00665309 S-Adenosyl-L-methionine + 0.00665309 10-Formyltetrahydrofolate + 0.00665309 Tetrahydrofolate + 0.00665309 5-Methyltetrahydrofolate + 0.00665309 GSH + 0.00665309 Heme + 0.00665309 Siroheme + 0.00665309 Spermidine + 0.00665309 Putrescine + 0.00665309 TPP + 0.00665309 Ubiquinone-8 + 0.00665309 2-Demethylmenaquinone 8 + 0.00665309 Menaquinone 8 + 0.00665309 Calomide + 0.00665309 BIOT + 0.00665309 FMN + 0.00665309 UDP-N-acetylglucosamine + 0.0225795 Stearoylcardiolipin (B. subtilis) + 0.0225795 Phosphatidylglycerol dioctadecanoyl + 0.0225795 phosphatidylethanolamine dioctadecanoyl + 0.00300115 Stearoyllipoteichoic acid (n=24), linked, unsubstituted + 0.00300115 Stearoyllipoteichoic acid (n=24), linked, glucose substituted + 0.00300115 Stearoyllipoteichoic acid (n=24), linked, N-acetyl-D-glucosamine + 0.00300115 Stearoyllipoteichoic acid (n=24), linked, D-alanine substituted + 0.00300115 glycerol teichoic acid (n=45), linked, unsubstituted + 0.00300115 glycerol teichoic acid (n=45), linked, D-ala substituted + 0.00300115 glycerol teichoic acid (n=45), linked, glucose substituted + 0.00300115 tcam + 0.00300115 Bactoprenyl diphosphate + 0.00300115 Peptidoglycan polymer (n subunits) + 40 ATP + 40 H2O -> 0.00665309 apo-ACP + 39.9933 Phosphate + 0.00665309 Dimethylbenzimidazole + 0.00665309 Cobinamide + 0.0120046 Peptidoglycan polymer (n-1 subunits) + 40 ADP + 40 H+ + Biomass in the cytosol. GramNegativeBiomass, no gene assigned.
- Prenol-45n teichoic acid-glucose substituted + Peptidoglycan polymer (n-1 subunits) -> Undecaprenylphosphate + H+ + glycerol teichoic acid (n=45), linked, glucose substituted in the cytosol. Teichoic acid (glucose substituted) export (EC 3.6.3.40), no gene assigned.
- Prenol-45n teichoic acid + Peptidoglycan polymer (n-1 subunits) -> H+ + Undecaprenylphosphate + glycerol teichoic acid (n=45), linked, unsubstituted in the cytosol. Teichoic acid (unsubstituted) export (EC 3.6.3.40), no gene assigned.
- Undecaprenyl-diphospho-N-acetylmuramoyl--N-acetylglucosamine-L-ala-D-glu-meso-2-6-diaminopimeloyl-D-ala-D-ala + Peptidoglycan polymer (n-1 subunits) -> Bactoprenyl diphosphate + Peptidoglycan polymer (n subunits) in the cytosol. Peptidoglycan subunit synthesis, no gene assigned.
- Prenol-45n teichoic acid-alanine substituted + Peptidoglycan polymer (n-1 subunits) -> H+ + Undecaprenylphosphate + glycerol teichoic acid (n=45), linked, D-ala substituted in the cytosol. Teichoic acid (D-alanine substituted) export (EC 3.6.3.40), no gene assigned.
- CTP + 1,2-diisopentadecanoyl-sn-glycerol 3-phosphate -> PPi + H+ + CDP-1,2-diisopentadecanoylglycerol in the cytosol. isopentadecanoyl-phosphatidate cytidylyltransferase (EC 2.7.7.41), encoded by bin56_SPAdes_re-assembly_contigs.fa_assembly.RAST.CDS.438_mRNA and bin56_SPAdes_re-assembly_contigs.fa_assembly.RAST.CDS.438.
- 0.524959 ATP + 0.647183 GTP + 0.398729 CTP + 0.430787 UTP -> mRNA + 2.00166 PPi in the cytosol. mRNA synthesis, encoded by bin56_SPAdes_re-assembly_contigs.fa_assembly.RAST.CDS.399 and bin56_SPAdes_re-assembly_contigs.fa_assembly.RAST.CDS.652 and bin56_SPAdes_re-assembly_contigs.fa_assembly.RAST.CDS.652_mRNA and bin56_SPAdes_re-assembly_contigs.fa_assembly.RAST.CDS.399_mRNA.
- CTP + 1,2-diisoheptadecanoyl-sn-glycerol 3-phosphate -> PPi + H+ + CDP-1,2-diisoheptadecanoylglycerol in the cytosol. isoheptadecanoyl-phosphatidate cytidylyltransferase (EC 2.7.7.41), encoded by bin56_SPAdes_re-assembly_contigs.fa_assembly.RAST.CDS.438_mRNA and bin56_SPAdes_re-assembly_contigs.fa_assembly.RAST.CDS.438.
- Isopentenyldiphosphate + trans,trans,cis-Geranylgeranyl diphosphate -> PPi + H+ + ditrans,dicis-Pentaprenyl diphosphate in the cytosol. trans,trans,cis-geranylgeranyl-diphosphate:isopentenyl-diphosphategeranylgeranylcistransferase (EC 2.5.1.31, 2.5.1.-), encoded by bin56_SPAdes_re-assembly_contigs.fa_assembly.RAST.CDS.241_mRNA and bin56_SPAdes_re-assembly_contigs.fa_assembly.RAST.CDS.241.
- Isopentenyldiphosphate + ditrans,dicis-Pentaprenyl diphosphate -> PPi + H+ + ditrans,tricis-Hexaprenyl diphosphate in the cytosol. ditrans,dicis-pentaprenyl-diphosphate:isopentenyl-diphosphatepentaprenylcistransferase (EC 2.5.1.31, 2.5.1.-), encoded by bin56_SPAdes_re-assembly_contigs.fa_assembly.RAST.CDS.241_mRNA and bin56_SPAdes_re-assembly_contigs.fa_assembly.RAST.CDS.241.
- Isopentenyldiphosphate + ditrans,tricis-Hexaprenyl diphosphate -> PPi + H+ + ditrans,tetracis-Heptaprenyl diphosphate in the cytosol. ditrans,tricis-hexaprenyl-diphosphate:isopentenyl-diphosphatehexaprenylcistransferase (EC 2.5.1.31, 2.5.1.-), encoded by bin56_SPAdes_re-assembly_contigs.fa_assembly.RAST.CDS.241_mRNA and bin56_SPAdes_re-assembly_contigs.fa_assembly.RAST.CDS.241.
- Isopentenyldiphosphate + ditrans,tetracis-Heptaprenyl diphosphate -> PPi + H+ + ditrans,pentacis-Octaprenyl diphosphate in the cytosol. ditrans,tetracis-heptaprenyl-diphosphate:isopentenyl-diphosphateheptaprenylcistransferase (EC 2.5.1.31, 2.5.1.-), encoded by bin56_SPAdes_re-assembly_contigs.fa_assembly.RAST.CDS.241_mRNA and bin56_SPAdes_re-assembly_contigs.fa_assembly.RAST.CDS.241.
- Isopentenyldiphosphate + ditrans,pentacis-Octaprenyl diphosphate -> PPi + H+ + ditrans,hexacis-Nonaprenyl diphosphate in the cytosol. ditrans,pentacis-octaprenyl-diphosphate:isopentenyl-diphosphateoctaprenylcistransferase (EC 2.5.1.31, 2.5.1.-), encoded by bin56_SPAdes_re-assembly_contigs.fa_assembly.RAST.CDS.241_mRNA and bin56_SPAdes_re-assembly_contigs.fa_assembly.RAST.CDS.241.
- Isopentenyldiphosphate + ditrans,hexacis-Nonaprenyl diphosphate -> PPi + H+ + all trans Decaprenyl diphosphate in the cytosol. ditrans,hexacis-nonaprenyl-diphosphate:isopentenyl-diphosphatenonaprenylcistransferase (EC 2.5.1.31, 2.5.1.-), encoded by bin56_SPAdes_re-assembly_contigs.fa_assembly.RAST.CDS.241_mRNA and bin56_SPAdes_re-assembly_contigs.fa_assembly.RAST.CDS.241.
- Isopentenyldiphosphate + all trans Decaprenyl diphosphate -> PPi + H+ + Bactoprenyl diphosphate in the cytosol. di-trans,poly-cis-decaprenyl-diphosphate:isopentenyl-diphosphate undecaprenylcistransferase (EC 2.5.1.31, 2.5.1.-), encoded by bin56_SPAdes_re-assembly_contigs.fa_assembly.RAST.CDS.241_mRNA and bin56_SPAdes_re-assembly_contigs.fa_assembly.RAST.CDS.241.
- H2O + 5-Hydroxyisourate -> CO2 + H+ + (R)-Allantoin in the cytosol. rxn04132, no gene assigned.
- H2O + 5-Hydroxyisourate -> CO2 + H+ + Allantoin in the cytosol. rxn04133, no gene assigned.
- NH3 + Glyoxalate -> H2O + Iminoglycine in the cytosol. RXN-13329, no gene assigned.
- 2 Phosphatidylglycerol dioctadecanoyl -> Glycerol + Stearoylcardiolipin (B. subtilis) in the cytosol. stearoyl-cardiolipin synthase, no gene assigned.
- 30 UDP-N-acetyl-D-galactosamine + H2O + 30 UDP-glucose -> 30 UDP + 30 H+ + 30 UMP + tcam in the cytosol. TECA4S, no gene assigned.
- NH3 + UMP -> H2O + CMP + H+ in the cytosol. dCMP deaminase (CMP) (EC 3.5.4.12), no gene assigned.
- Acetyl-CoA + L-Alanine -> CoA + 2-Amino-4-oxopentanoate in the cytosol. rxn00281 (EC 2.3.1.-), no gene assigned.
- 1-octadecanoyl-sn-glycerol 3-phosphate + H+ + strcoa -> CoA + 1,2-dioctadecanoyl-sn-glycerol 3-phosphate in the cytosol. stearoyl-1-acylglycerol-3-phosphate O-acyltransferase (EC 2.3.1.51), no gene assigned.
- dADP + NADP + H+ -> NAD + dATP in the cytosol. NAD kinase (dATP) (EC 2.7.1.23), no gene assigned.
- 0.516638 dATP + 0.516638 dGTP + 0.516638 dCTP + 0.516638 TTP -> DNA + 2.06655 PPi in the cytosol. DNA synthesis, encoded by bin56_SPAdes_re-assembly_contigs.fa_assembly.RAST.CDS.89_mRNA and bin56_SPAdes_re-assembly_contigs.fa_assembly.RAST.CDS.613_mRNA and bin56_SPAdes_re-assembly_contigs.fa_assembly.RAST.CDS.362 and bin56_SPAdes_re-assembly_contigs.fa_assembly.RAST.CDS.89 and bin56_SPAdes_re-assembly_contigs.fa_assembly.RAST.CDS.406_mRNA and bin56_SPAdes_re-assembly_contigs.fa_assembly.RAST.CDS.425_mRNA and bin56_SPAdes_re-assembly_contigs.fa_assembly.RAST.CDS.425 and bin56_SPAdes_re-assembly_contigs.fa_assembly.RAST.CDS.613 and bin56_SPAdes_re-assembly_contigs.fa_assembly.RAST.CDS.363 and bin56_SPAdes_re-assembly_contigs.fa_assembly.RAST.CDS.406 and bin56_SPAdes_re-assembly_contigs.fa_assembly.RAST.CDS.363_mRNA and bin56_SPAdes_re-assembly_contigs.fa_assembly.RAST.CDS.362_mRNA.
- Acetylphosphate + H2O + NH3 + trdox -> Phosphate + Glycine + H+ + trdrd in the cytosol. acetyl-phosphate ammonia:thioredoxin disulfide oxidoreductase(glycine-forming) (EC 1.21.4.2), no gene assigned.
- 0.493258 L-Glutamate + 27.0994 H2O + 34.842 ATP + 0.773571 Glycine + 0.505647 L-Alanine + 0.611733 L-Lysine + 0.280313 L-Aspartate + 0.365491 L-Arginine + 0.493258 L-Glutamine + 0.409629 L-Serine + 0.214494 L-Methionine + 0.102988 L-Tryptophan + 0.332968 L-Phenylalanine + 0.209848 L-Tyrosine + 0.107634 L-Cysteine + 0.656645 L-Leucine + 0.154869 L-Histidine + 0.304318 L-Proline + 0.280313 L-Asparagine + 0.581533 L-Valine + 0.353101 L-Threonine + 0.511068 L-Isoleucine -> Protein + 34.842 ADP + 34.842 Phosphate + 34.842 H+ in the cytosol. Protein synthesis (B. subtilis), encoded by bin56_SPAdes_re-assembly_contigs.fa_assembly.RAST.CDS.434_mRNA and bin56_SPAdes_re-assembly_contigs.fa_assembly.RAST.CDS.432_mRNA and bin56_SPAdes_re-assembly_contigs.fa_assembly.RAST.CDS.433 and bin56_SPAdes_re-assembly_contigs.fa_assembly.RAST.CDS.322 and bin56_SPAdes_re-assembly_contigs.fa_assembly.RAST.CDS.435 and bin56_SPAdes_re-assembly_contigs.fa_assembly.RAST.CDS.435_mRNA and bin56_SPAdes_re-assembly_contigs.fa_assembly.RAST.CDS.433_mRNA and bin56_SPAdes_re-assembly_contigs.fa_assembly.RAST.CDS.432 and bin56_SPAdes_re-assembly_contigs.fa_assembly.RAST.CDS.322_mRNA and bin56_SPAdes_re-assembly_contigs.fa_assembly.RAST.CDS.434.
- 1,2-Diacyl-sn-glycerol dioctadecanoyl + UDP-glucose -> Monoglucosyl-1,2 distearoylglycerol + UDP in the cytosol. stearoyl-UDP-glucosyltransferase (monoglucosyl), no gene assigned.
- UDP-glucose + Monoglucosyl-1,2 distearoylglycerol -> UDP + Diglucosyl-1,2 distearoylglycerol in the cytosol. stearoyl-UDP-glucosyltransferase (diglucosyl), no gene assigned.
- 24 CDPglycerol + Diglucosyl-1,2 distearoylglycerol -> 24 CMP + 24 H+ + Stearoyllipoteichoic acid (n=24), linked, unsubstituted in the cytosol. stearoyl-lipoteichoic acid synthesis (n=24), linked, unsubstituted (EC 2.7.8.12), no gene assigned.
- 24 UDP-N-acetylglucosamine + Stearoyllipoteichoic acid (n=24), linked, unsubstituted -> 24 UDP + Stearoyllipoteichoic acid (n=24), linked, N-acetyl-D-glucosamine in the cytosol. stearoyl-lipoteichoic acid synthesis (n=24), linked, N-acetylglucosamine substituted (EC 2.7.8.-), no gene assigned.
- 24 UDP-glucose + Stearoyllipoteichoic acid (n=24), linked, unsubstituted -> 24 UDP + Stearoyllipoteichoic acid (n=24), linked, glucose substituted in the cytosol. stearoyl-lipoteichoic acid synthesis (n=24), linked, glucose substituted (EC 2.4.1.52), no gene assigned.
- 24 ATP + 24 D-Alanine + Stearoyllipoteichoic acid (n=24), linked, unsubstituted -> 24 PPi + 24 AMP + 48 H+ + Stearoyllipoteichoic acid (n=24), linked, D-alanine substituted in the cytosol. stearoyl-lipoteichoic acid synthesis (n=24), unlinked, D-alanine substituted, no gene assigned.
- Isochorismate + 2-Oxoglutarate + H+ -> SHCHC + CO2 + Pyruvate in the cytosol. menaquinone biosynthesis protein-related (EC 4.1.3.-, 4.1.1.71, 2.5.1.64), no gene assigned.
- ALCTT -> 2-Oxo-3-hydroxyisovalerate in the cytosol. 2-Acetolactate methylmutase (EC 5.4.99.3), no gene assigned.
- PPi + D-fructose-6-phosphate -> Phosphate + H+ + D-fructose-1,6-bisphosphate in the cytosol. diphosphate:D-fructose-6-phosphate 1-phosphotransferase (EC 2.7.1.90), no gene assigned.
- ATP + D-Ribose + Nicotinamide -> H2O + ADP + Nicotinamide ribonucleotide in the cytosol. nicotinamide riboside kinase, no gene assigned.
- 45 CDPglycerol + N-Acetyl-beta-D-mannosaminyl-1,4-N-acetyl-D- glucosaminyldiphosphoundecaprenol -> 45 CMP + 45 H+ + Prenol-45n teichoic acid in the cytosol. CDP-glycerol:poly(glycerophosphate) glycerophosphotransferase (EC 2.7.8.12), no gene assigned.
- Prenol-45n teichoic acid + 45 UDP-glucose -> 45 UDP + Prenol-45n teichoic acid-glucose substituted in the cytosol. Poly(glycerol-phosphate) alpha-glucosyltransferase (EC 2.4.1.52), no gene assigned.
- 45 ATP + 45 D-Alanine + Prenol-45n teichoic acid -> Prenol-45n teichoic acid-alanine substituted + 45 PPi + 45 AMP + 90 H+ in the cytosol. D-alanine-poly(phosphoribitol) ligase (EC 6.1.1.13), no gene assigned.

Genes: bin56_SPAdes_re-assembly_contigs.fa_assembly.RAST.CDS.438_mRNA, bin56_SPAdes_re-assembly_contigs.fa_assembly.RAST.CDS.438, bin56_SPAdes_re-assembly_contigs.fa_assembly.RAST.CDS.241_mRNA, bin56_SPAdes_re-assembly_contigs.fa_assembly.RAST.CDS.241, bin56_SPAdes_re-assembly_contigs.fa_assembly.RAST.CDS.434_mRNA, bin56_SPAdes_re-assembly_contigs.fa_assembly.RAST.CDS.432_mRNA, bin56_SPAdes_re-assembly_contigs.fa_assembly.RAST.CDS.433, bin56_SPAdes_re-assembly_contigs.fa_assembly.RAST.CDS.322, bin56_SPAdes_re-assembly_contigs.fa_assembly.RAST.CDS.435, bin56_SPAdes_re-assembly_contigs.fa_assembly.RAST.CDS.435_mRNA, bin56_SPAdes_re-assembly_contigs.fa_assembly.RAST.CDS.433_mRNA, bin56_SPAdes_re-assembly_contigs.fa_assembly.RAST.CDS.432, bin56_SPAdes_re-assembly_contigs.fa_assembly.RAST.CDS.322_mRNA, bin56_SPAdes_re-assembly_contigs.fa_assembly.RAST.CDS.434, bin56_SPAdes_re-assembly_contigs.fa_assembly.RAST.CDS.464_mRNA, bin56_SPAdes_re-assembly_contigs.fa_assembly.RAST.CDS.464, bin56_SPAdes_re-assembly_contigs.fa_assembly.RAST.CDS.89_mRNA, bin56_SPAdes_re-assembly_contigs.fa_assembly.RAST.CDS.613_mRNA, bin56_SPAdes_re-assembly_contigs.fa_assembly.RAST.CDS.362, bin56_SPAdes_re-assembly_contigs.fa_assembly.RAST.CDS.89, bin56_SPAdes_re-assembly_contigs.fa_assembly.RAST.CDS.406_mRNA, bin56_SPAdes_re-assembly_contigs.fa_assembly.RAST.CDS.425_mRNA, bin56_SPAdes_re-assembly_contigs.fa_assembly.RAST.CDS.425, bin56_SPAdes_re-assembly_contigs.fa_assembly.RAST.CDS.613, bin56_SPAdes_re-assembly_contigs.fa_assembly.RAST.CDS.363, bin56_SPAdes_re-assembly_contigs.fa_assembly.RAST.CDS.406, bin56_SPAdes_re-assembly_contigs.fa_assembly.RAST.CDS.363_mRNA, bin56_SPAdes_re-assembly_contigs.fa_assembly.RAST.CDS.362_mRNA, bin56_SPAdes_re-assembly_contigs.fa_assembly.RAST.CDS.399, bin56_SPAdes_re-assembly_contigs.fa_assembly.RAST.CDS.652, bin56_SPAdes_re-assembly_contigs.fa_assembly.RAST.CDS.652_mRNA, bin56_SPAdes_re-assembly_contigs.fa_assembly.RAST.CDS.399_mRNA